One subsystem of 585528.6 (emmamglass/Gardnerella_Pangenome), a genome-scale metabolic model of Gardnerella vaginalis ATCC 14018 = JCM 11026: 3 reactions and 5 genes.
The model file names no subsystems; reactions are grouped by the subsystem or pathway that their identifiers have in BiGG, VMH, KEGG or MetaCyc, so a group may be only a fragment of its pathway.
The model names genes by KEGG entries, such as mah:MEALZ_2286. These are probably homologs, not this organism's own genes.

reaction | equation | compartment | EC | gene rule | PMID
ammonium-hydroxide:NADP+ oxidoreductase | Nitrite + 3 NADH + 4 H+ → NH4OH + H2O + 3 NAD | cytosol | 1.7.1.4 | mah:MEALZ_2286 | -
ATP:carbamate phosphotransferase | Carbamate + ATP ⇌ ADP + Carbamoylphosphate | cytosol | 2.7.2.2 | haxi:HAALTHF_04080n or gvg:HMPREF0421_20758 or gvg:HMPREF0421_20757 | -
reduced ferredoxin:dinitrogen oxidoreductase (ATP-hydrolysing) | N2 + 16 H2O + 16 ATP + 8 Reducedferredoxin ⇌ H2 + 16 ADP + 16 Phosphate + 2 NH3 + 6 H+ + 8 Oxidizedferredoxin | cytosol | 1.18.6.1 | cyp:PCC8801_1785 | -

Genes: mah:MEALZ_2286, haxi:HAALTHF_04080n, gvg:HMPREF0421_20758, gvg:HMPREF0421_20757, cyp:PCC8801_1785

Subsystem: Nitrogen metabolism